One subsystem of bin29_SPAdes_re-assembly_contigs.fa_assembly.RAST.mdl (vicru93/Community-scale-metabolic-modelling-in-AD), a genome-scale metabolic model of an organism or community that the file does not name: 12 reactions and 2 genes.
The model file names no subsystems; reactions are grouped by the subsystem or pathway that their identifiers have in BiGG, VMH, KEGG or MetaCyc, so a group may be only a fragment of its pathway.

1. (R)-3-Hydroxytetradecanoly-[acyl-carrier-protein]:UDP-N-acetyl-glucosamine 3-O-(3-hydroxytetradecanoyl)transferase, EC 2.3.1.129
   UDP-N-acetylglucosamine + H+ + HMA → UDP-3-O-(beta-hydroxymyristoyl)-N-acetylglucosamine + ACP  (cytosol)
   Genes: bin29_SPAdes_re-assembly_contigs.fa_assembly.RAST.CDS.1924_mRNA and bin29_SPAdes_re-assembly_contigs.fa_assembly.RAST.CDS.1924

2. UDP-3-O-[(3R)-3-hydroxymyristoyl]-N-acetylglucosamine amidohydrolase, EC 3.5.1.108
   H2O + UDP-3-O-(beta-hydroxymyristoyl)-N-acetylglucosamine → Acetate + UDP-3-O-(beta-hydroxymyristoyl)-D-glucosamine  (cytosol)

3. (3R)-3-hydroxymyristoyl-[acyl-carrier protein]:UDP-3-O-[(3R)-3-hydroxymyristoyl]-alpha-D-glucosamine N-acetyltransferase, EC 2.3.1.191
   UDP-3-O-(beta-hydroxymyristoyl)-D-glucosamine + HMA → UDP-2,3-bis(3-hydroxytetradecanoyl)glucosamine + ACP  (cytosol)

4. UDP-2,3-bis(3-hydroxytetradecanoyl)glucosamine:2,3-bis-(3-hydroxytetradecanoyl)-alpha-D-glucosaminyl-1-phosphate 2,3-bis(3-hydroxytetradecanoyl)-glucosaminyltransferase, EC 2.4.1.182
   UDP-2,3-bis(3-hydroxytetradecanoyl)glucosamine + Lipid X → UDP + Lipid A disaccharide  (cytosol)

5. ATP:2,3,2',3'-tetrakis(3-hydroxytetradecanoyl)-D-glucosaminyl-beta-D-1,6-glucosaminyl-alpha-phosphate 4-O'-phosphotransferase, EC 2.7.1.130
   Lipid A disaccharide + ATP → Lipid IV(A) + ADP + H+  (cytosol)

6. CMP-3-deoxy-D-manno-oct-2-ulosonate:lipid IVA 3-deoxy-D-manno-oct-2-ulosonate transferase, EC 2.4.99.12
   CMP-KDO + Lipid IV(A) → CMP + H+ + KDO-lipid IV(A)  (cytosol)

7. CMP-3-deoxy-D-manno-oct-2-ulosonate:(KDO)-lipid IVA 3-deoxy-D-manno-oct-2-ulosonate transferase, EC 2.4.99.13
   KDO-lipid IV(A) + CMP-KDO → CMP + H+ + kdo2-lipid iva  (cytosol)

8. Endotoxin Synthesis (lauroyl transferase), EC 2.3.1.241, 2.3.1.-
   kdo2-lipid iva + Dodecanoyl-ACP → Lauroyl-KDO2-lipid IV(A) + ACP  (cytosol)

9. UDP-2,3-bis[(3R)-3-hydroxymyristoyl]-alpha-D-glucosamine 2,3-bis[(3R)-3-hydroxymyristoyl]-beta-D-glucosaminyl 1-phosphate phosphohydrolase, EC 3.6.1.54
   H2O + UDP-2,3-bis(3-hydroxytetradecanoyl)glucosamine → 2 H+ + UMP + Lipid X  (cytosol)

10. phosphoenolpyruvate:D-arabinose-5-phosphate C-(1-carboxyvinyl)transferase (phosphate-hydrolysing, 2-carboxy-2-oxoethyl-forming), EC 4.1.2.16, 2.5.1.55
   H2O + Phosphoenolpyruvate + D-Arabinose5-phosphate → 3-Deoxy-D-manno-octulosonate8-phosphate + Phosphate  (cytosol)

11. 3-Deoxy-D-manno-octulosonate-8-phosphate 8-phosphohydrolase, EC 3.1.3.45
   H2O + 3-Deoxy-D-manno-octulosonate8-phosphate → KDO + Phosphate  (cytosol)

12. CTP:3-deoxy-D-manno-octulosonate cytidylyltransferase, EC 2.7.7.38
   CTP + KDO → CMP-KDO + PPi + H+  (cytosol)

Subsystem: Lipopolysaccharide biosynthesis